Path2Models BMID000000141612: Glycerolipid metabolism
Organism: Sulfolobus solfataricus (strain ATCC 35092 / DSM 1617 / JCM 11322 / P2)
6 reactions and 8 genes.
The model assigns no subsystems; reactions are grouped by the KEGG pathway of their KEGG reaction, so a group may be only a fragment of its pathway. Arrows are two-way because the pipeline did not curate directions.

1. ATP:glycerol 3-phosphotransferase, EC 2.7.1.30
   H(+) + sn-glycerol 3-phosphate(2-) + ADP ⇌ ATP + alditol  (intracellular)
   Genes: glpK or glpK or MetaCyc_GCH2_1492_MONOMER or MetaCyc_GCH2_1997_MONOMER

2. sn-glycerol-3-phosphate phosphohydrolase, EC 3.1.3.21
   H2O + sn-glycerol 3-phosphate(2-) ⇌ alditol + phosphate  (intracellular)
   Genes: glpK or glpK

3. 1-acylglycerol acylhydrolase, EC 3.1.1.23, 3.1.1.79
   H2O + a monoacylglycerol ⇌ H(+) + fatty acid anion + alditol  (intracellular)

4. triacylglycerol acylhydrolase, EC 3.1.1.3, 3.1.1.34, 3.1.1.79
   H2O + a triacylglycerol ⇌ H(+) + 1,2-diacyl-sn-glycerol + fatty acid anion  (intracellular)
   Genes: MetaCyc_GCH2_2315_MONOMER or MetaCyc_GCH2_2338_MONOMER

5. D-Glyceraldehyde:NAD+ oxidoreductase, EC 1.2.1.3
   H2O + D-glyceraldehyde + NAD(+) ⇌ 2 H(+) + NADH(2-) + D-glycerate  (intracellular)
   Genes: aldhT or MetaCyc_GCH2_2908_MONOMER

6. ATP:(R)-glycerate 3-phosphotransferase, EC 2.7.1.31
   H(+) + 3-phospho-D-glycerate + ADP ⇌ D-glycerate + ATP  (intracellular)
   Genes: MetaCyc_GCH2_632_MONOMER